Citric acid cycle in Cutibacterium acnes HL087PA2
Subsystem of AGORA2 Cutibacterium acnes HL087PA2, a genome-scale metabolic model of Cutibacterium acnes HL087PA2, version 2.01. It holds 21 reactions and 25 genes.

- Citrate ⇌ cis-Aconitate + Water in the cytosol. aconitase (half-reaction A, Citrate hydro-lyase) (EC 4.2.1.3), encoded by (HMPREF9580_RS05090 or WP_002515680.1) and unknown gene. MetaNetX MNXR443.
- cis-Aconitate + Water ⇌ Isocitrate in the cytosol. aconitase (half-reaction B, Isocitrate hydro-lyase) (EC 4.2.1.3), encoded by unknown gene and (WP_002515680.1 or HMPREF9580_RS05090). MetaNetX MNXR30609.
- Isocitrate + Nicotinamide adenine dinucleotide phosphate → 2-Oxoglutarate + Carbon dioxide + Nicotinamide adenine dinucleotide phosphate - reduced in the cytosol. Isocitrate Dehydrogenase (NADP) (EC 1.1.1.42), encoded by 765082.3.24_10.peg or 765082.3.24_10.peg.
- Carbon dioxide + Reduced ferredoxin + Succinyl-CoA ⇌ 2-Oxoglutarate + Coenzyme A + Oxidized ferredoxin + proton in the cytosol. 2-oxoglutarate synthase (rev) (EC 1.2.7.3), encoded by 765082.3.953_14.peg or 765082.3.954_15.peg. MetaNetX MNXR84838.
- 2-Oxoglutarate + proton + Thiamine diphosphate → 3-Carboxy-1-hydroxypropyl-ThPP + Carbon dioxide in the cytosol. 2-oxoglutarate dehydrogenase (EC 1.2.4.2), encoded by 765082.3.1507_11.peg. MetaNetX MNXR70375.
- 3-Carboxy-1-hydroxypropyl-ThPP + lipoamide ⇌ S-Succinyldihydrolipoamide + Thiamine diphosphate in the cytosol. 3-Carboxy-1-hydroxypropyl-ThPP:lipoamide (EC 1.2.4.2), encoded by 765082.3.1507_11.peg. MetaNetX MNXR79613.
- Citrate + Coenzyme A + proton ⇌ Acetyl-CoA + Water + Oxaloacetate in the cytosol. Oxaloacetate synthase, reversible (EC 2.3.3.1, 2.3.3.3, 4.1.3.7), encoded by 765082.3.286.peg or 765082.3.716.peg. MetaNetX MNXR1298.
- L-malate + Nicotinamide adenine dinucleotide ⇌ proton + Nicotinamide adenine dinucleotide - reduced + Oxaloacetate in the cytosol. Malate Dehydrogenase (EC 1.1.1.299, 1.1.1.37), encoded by 765082.3.28_38.peg. Rhea 21435; KEGG R00342; MetaNetX MNXR101439.
- ITP(3-) + Oxaloacetate → Carbon dioxide + IDP(3-) + Phosphoenolpyruvate in the cytosol. ITP oxaloacetate carboxy lyase adding ITP phosphoenolpyruvate forming, irreversible, encoded by HMPREF9580_RS04430.
- ATP + Oxaloacetate ⇌ ADP + Carbon dioxide + Phosphoenolpyruvate in the cytosol. phosphoenolpyruvate carboxykinase (EC 4.1.1.49), no gene assigned. MetaNetX MNXR4383.
- Flavin adenine dinucleotide reduced + Ubiquinone-8 ⇌ Flavin adenine dinucleotide oxidized + Ubiquinol-8 in the cytosol. succinate dehyrdogenase (EC 1.3.99.1), encoded by (HMPREF9580_RS07795 or HMPREF9580_RS05640) and (HMPREF9580_RS07800 or HMPREF9580_RS05635). MetaNetX MNXR84240.
- Fumarate + Menaquinol 8 → Menaquinone 8 + Succinate in the cytosol. fumarate reductase (EC 1.3.99.1), encoded by 765082.3.1186_22.peg or 765082.3.1187_23.peg or 765082.3.731_23.peg. MetaNetX MNXR26704.
- Menaquinone 8 + Succinate → Fumarate + Menaquinol 8 in the cytosol. succinate dehydrogenase (irreversible) (menaquinone8), encoded by 765082.3.1185_30.peg or 765082.3.733_30.peg.
- 2-Demethylmenaquinol 8 + Fumarate → 2-Demethylmenaquinone 8 + Succinate in the cytosol. fumarate reductase (EC 1.3.99.1), encoded by 765082.3.1186_22.peg or 765082.3.1187_23.peg or 765082.3.731_23.peg. MetaNetX MNXR69006.
- Flavin adenine dinucleotide oxidized + Succinate → Flavin adenine dinucleotide reduced + Fumarate in the cytosol. succinate dehydrogenase, no gene assigned.
- Fumarate + Ubiquinol-8 → Ubiquinone-8 + Succinate in the cytosol. fumarate reductase (EC 1.3.99.1), no gene assigned.
- Ubiquinone-8 + Succinate → Fumarate + Ubiquinol-8 in the cytosol. succinate dehydrogenase (irreversible) (EC 1.3.5.2), encoded by 765082.3.1185_30.peg or 765082.3.733_30.peg. MetaNetX MNXR69008.
- Fumarate + Water ⇌ L-malate in the cytosol. Fumarase (EC 4.2.1.2), encoded by 765082.3.1688_36.peg or 765082.3.1857_36.peg. Rhea 12463; KEGG R01082; MetaNetX MNXR99705.
- L-malate + Nicotinamide adenine dinucleotide → Carbon dioxide + Nicotinamide adenine dinucleotide - reduced + Pyruvate in the cytosol. malic enzyme (NAD) (EC 1.1.1.38), encoded by HMPREF9580_RS01530 or HMPREF9580_RS05935. MetaNetX MNXR3470.
- ATP + Coenzyme A + Succinate ⇌ ADP + hydrogenphosphate + Succinyl-CoA in the cytosol. succinyl-CoA synthetase (ADP-forming) (EC 6.2.1.5), encoded by 765082.3.43_20.peg or 765082.3.44_21.peg. MetaNetX MNXR4958.
- dihydrolipoamide + Succinyl-CoA → S-Succinyldihydrolipoamide + Coenzyme A in the cytosol. succinyl-CoA:enzyme N6-(dihydrolipoyl)lysine S-succinyltransferase, irreversible, encoded by 765082.3.1507_11.peg.